Context-specific HBEC model from Recon3D via FASTCORE (MSBIDynamics/HMPV-Host-VBOF): Fatty acid oxidation (part 2 of 8)
Organism: Homo sapiens
893 reactions and 79 genes.

136. Transport of 3-Hydroxytetradecenoyl Coenzyme A from Mitochondria into Cytosol (C141ACBP)
   3-Hydroxy Tetradecenoyl-7 Coenzyme A [mitochondrion] ⇌ 3-Hydroxy Tetradecenoyl-7 Coenzyme A [cytoplasm]
   Genes: DBI
   Evidence: PMID 20511713, 11859412, 16908521, 8001684
   Note: acyl coA binding protein is localized in cytosol, nucelus, golgi, E.R., mitochondrial inter memebrane space. In mitochondria its released when the integrity of the organelle is compromised. It has wide role in lipid metabolism, also acts as a coA transporter between different cellular compartments. can transport accumulated acyl coAs from cutosol into mitochondria for beta oxidation or into cytosol for either transport into other compartemnts or for elliciting signalling cascades.

137. Production of 3-Hydroxytetradecenoyl Carnitine (C141OHc)
   L-Carnitine + 3-Hydroxy Tetradecenoyl-7 Coenzyme A ⇌ Coenzyme A + 3-Hydroxy Tetradecenoyl-7-Carnitine  (cytoplasm)
   Genes: CPT1A or CPT1B or CPT1C
   Evidence: PMID 21281499

138. Production of 3-Hydroxyhexadecenoylcoa (FAOXC161C161OHm)
   Water + Flavin Adenine Dinucleotide Oxidized + Palmitoleyl Coenzyme A → Flavin Adenine Dinucleotide Reduced + 3-Hydroxyhexadecenoyl Coenzyme A  (mitochondrion)
   Genes: ACADVL and HADHA
   Evidence: PMID 9510849

139. Transport of 3-Hydroxyhexadecenoylcoa from Mitochondria into the Cytosol (HDECEACBP)
   3-Hydroxyhexadecenoyl Coenzyme A [mitochondrion] ⇌ 3-Hydroxyhexadecenoyl Coenzyme A [cytoplasm]
   Genes: DBI
   Evidence: PMID 20511713, 11859412, 16908521, 8001684
   Note: acyl coA binding protein is localized in cytosol, nucelus, golgi, E.R., mitochondrial inter memebrane space. In mitochondria its released when the integrity of the organelle is compromised. It has wide role in lipid metabolism, also acts as a coA transporter between different cellular compartments. can transport accumulated acyl coAs from cutosol into mitochondria for beta oxidation or into cytosol for either transport into other compartemnts or for elliciting signalling cascades.

140. Production of 3-Hydroxyhexadecenoylcarnitine (C161OHc)
   L-Carnitine + 3-Hydroxyhexadecenoyl Coenzyme A ⇌ Coenzyme A + 3-Hydroxyhexadecenoylcarnitine  (cytoplasm)
   Genes: CPT1A or CPT1B or CPT1C

141. Beta Oxidation of Long Chain Fatty Acid (FAOXC140), EC 1.3.99.3
   6 Water + 6 Nicotinamide Adenine Dinucleotide + 6 Coenzyme A + 6 Flavin Adenine Dinucleotide Oxidized + Myristoyl Coenzyme A → 6 Proton + 6 Nicotinamide Adenine Dinucleotide - Reduced + 7 Acetyl Coenzyme A + 6 Flavin Adenine Dinucleotide Reduced  (mitochondrion)
   Genes: ACADS or ACADM
   Evidence: PMID 2565344

142. Trans-Tetradec-2-Enoyl Coenzyme A Reductase (r0652), EC 1.3.1.38
   Nicotinamide Adenine Dinucleotide Phosphate + Myristoyl Coenzyme A ⇌ Proton + Nicotinamide Adenine Dinucleotide Phosphate - Reduced + (2E)-Tetradecenoyl Coenzyme A  (mitochondrion)
   Genes: PECR or MECR
   Evidence: PMID 12654921

143. Acyl-CoA Oxidase (r1449), EC 1.3.3.6
   Ubiquinone-10 + Myristoyl Coenzyme A → Ubiquinol-10 + (2E)-Tetradecenoyl Coenzyme A  (mitochondrion)
   Genes: ACOX3 or ACOX1
   Evidence: PMID 17603022, 1774065, 3597357, 6240978, 7876265

144. Fatty Acid Beta Oxidation (C14->C12), Mitochondrial (FAOXC14C12m)
   Water + Nicotinamide Adenine Dinucleotide + Coenzyme A + Flavin Adenine Dinucleotide Oxidized + Myristoyl Coenzyme A → Proton + Nicotinamide Adenine Dinucleotide - Reduced + Acetyl Coenzyme A + Flavin Adenine Dinucleotide Reduced + Lauroyl Coenzyme A  (mitochondrion)
   Genes: ACADVL and HADHA and HADHB
   Evidence: PMID 20195903, 20490924
   Note: mitochondrial beta oxidation.

145. Trans-Dodec-2-Enoyl Coenzyme A Reductase (r0638), EC 1.3.1.38
   Nicotinamide Adenine Dinucleotide Phosphate + Lauroyl Coenzyme A ⇌ Proton + Nicotinamide Adenine Dinucleotide Phosphate - Reduced + Trans-Dodec-2-Enoyl Coenzyme A  (mitochondrion)
   Genes: PECR or MECR
   Evidence: PMID 12654921

146. Dodecenoyl-Coenzyme A Delta Isomerase (DCIm), EC 5.3.3.8
   Trans-Dodec-2-Enoyl Coenzyme A ⇌ Cis-Dodec-3-Enoyl Coenzyme A  (mitochondrion)
   Genes: ECI1 or ECI2
   Evidence: PMID 15351645

147. Acyl-CoA Oxidase (r1447), EC 1.3.3.6
   Ubiquinone-10 + Lauroyl Coenzyme A → Ubiquinol-10 + Trans-Dodec-2-Enoyl Coenzyme A  (mitochondrion)
   Genes: ACOX3 or ACOX1
   Evidence: PMID 17603022, 1774065, 3597357, 6240978, 7876265

148. Fatty Acid Beta Oxidation (C12->Ohc12), Mitochondrial (FAOXC12C12OHm)
   Water + Flavin Adenine Dinucleotide Oxidized + Lauroyl Coenzyme A → Flavin Adenine Dinucleotide Reduced + (S)-3-Hydroxydodecanoyl Coenzyme A  (mitochondrion)
   Genes: ACADM and ECHS1
   Evidence: PMID 1730577

149. Transport of (S)-3-Hydroxydodecanoyl Coenzyme A from Mitochondria into the Cytosol (HDDACBP)
   (S)-3-Hydroxydodecanoyl Coenzyme A [mitochondrion] ⇌ (S)-3-Hydroxydodecanoyl Coenzyme A [cytoplasm]
   Genes: DBI
   Evidence: PMID 20511713, 11859412, 16908521, 8001684
   Note: acyl coA binding protein is localized in cytosol, nucelus, golgi, E.R., mitochondrial inter memebrane space. In mitochondria its released when the integrity of the organelle is compromised. It has wide role in lipid metabolism, also acts as a coA transporter between different cellular compartments. can transport accumulated acyl coAs from cutosol into mitochondria for beta oxidation or into cytosol for either transport into other compartemnts or for elliciting signalling cascades.

150. Production of 3-Ohdodecanoylcarnitinec (C12OHc)
   L-Carnitine + (S)-3-Hydroxydodecanoyl Coenzyme A ⇌ Coenzyme A + 3-Hydroxydodecanoylcarnitine  (cytoplasm)
   Genes: CPT1A or CPT1B or CPT1C

151. Transport of 3-Hydroxydodecanoyl Carnitine into Extra Cellular Space (DDCRNe)
   3-Hydroxydodecanoylcarnitine [cytoplasm] → 3-Hydroxydodecanoylcarnitine [extracellular]
   Note: increased amounts of C12OH in mouse brain in LCHAD.

152. Medium-Chain Acyl Coenzyme A Dehydrogenase (HMR_3135), EC 1.3.8.7, 1.3.8.8, 1.3.8.9, 1.3.99.-
   Flavin Adenine Dinucleotide Oxidized + Lauroyl Coenzyme A → Flavin Adenine Dinucleotide Reduced + Trans-Dodec-2-Enoyl Coenzyme A  (mitochondrion)
   Genes: ACADVL or ACADL or ACADM or ACAD9
   Evidence: PMID 13295225, 1540149

153. Fatty Acid Beta Oxidation (C14->C14Oh), Mitochondrial (FAOXC14C14OHm)
   Water + Flavin Adenine Dinucleotide Oxidized + Myristoyl Coenzyme A → Flavin Adenine Dinucleotide Reduced + (S)-3-Hydroxytetradecanoyl Coenzyme A  (mitochondrion)
   Genes: ACADVL and HADHA
   Evidence: PMID 11427448

154. (S)-3-Hydroxytetradecanoyl Coenzyme A:NAD+ Oxidoreductase (r0718), EC 1.1.1.35
   Nicotinamide Adenine Dinucleotide + (S)-3-Hydroxytetradecanoyl Coenzyme A → Proton + Nicotinamide Adenine Dinucleotide - Reduced + 3-Oxotetradecanoyl Coenzyme A  (mitochondrion)
   Genes: HADHA and EHHADH and HADH
   Evidence: PMID 10231530, 10329704, 1550553, 1651711, 7150615, 8188243, 8687463, 9553139

155. Lauroyl Coenzyme A:Acetyl Coenzyme A C-Acyltransferase (r0639), EC 2.3.1.16
   Coenzyme A + 3-Oxotetradecanoyl Coenzyme A → Acetyl Coenzyme A + Lauroyl Coenzyme A  (mitochondrion)
   Genes: (ACAA2 and HADHB) or (HADHB and ACAA1)
   Evidence: PMID 1121274, 1679347, 3194209, 6378901, 8241273

156. Transport of (S)-3-Hydroxytetradecanoyl Coenzyme A from Mitochondria into the Cytosol (HTDCACBP)
   (S)-3-Hydroxytetradecanoyl Coenzyme A [mitochondrion] ⇌ (S)-3-Hydroxytetradecanoyl Coenzyme A [cytoplasm]
   Genes: DBI
   Evidence: PMID 20511713, 11859412, 16908521, 8001684
   Note: acyl coA binding protein is localized in cytosol, nucelus, golgi, E.R., mitochondrial inter memebrane space. In mitochondria its released when the integrity of the organelle is compromised. It has wide role in lipid metabolism, also acts as a coA transporter between different cellular compartments. can transport accumulated acyl coAs from cutosol into mitochondria for beta oxidation or into cytosol for either transport into other compartemnts or for elliciting signalling cascades.

157. Production of 3-Hydroxytetradecanoylcarnitine (C14OHc)
   L-Carnitine + (S)-3-Hydroxytetradecanoyl Coenzyme A ⇌ Coenzyme A + 3-Hydroxy-Tetradecanoyl Carnitine  (cytoplasm)
   Genes: CPT1A or CPT1B or CPT1C
   Note: molecular genetics and metabolism,Volume 85, Issue 2, June 2005, Pages 108-114

158. Medium-Chain Acyl Coenzyme A Dehydrogenase (HMR_3128), EC 1.3.8.7, 1.3.8.8, 1.3.8.9, 1.3.99.-
   Flavin Adenine Dinucleotide Oxidized + Myristoyl Coenzyme A → Flavin Adenine Dinucleotide Reduced + (2E)-Tetradecenoyl Coenzyme A  (mitochondrion)
   Genes: ACADVL or ACADL or ACADM or ACAD9
   Evidence: PMID 13295225, 1540149

159. Enoyl Coenzyme A Hydratase (HMR_3428), EC 4.2.1.17, 1.1.1.35, 1.1.1.211, 1.3.8.7, 1.3.8.8, 1.3.8.9, 2.3.1.16
   9 Water + 9 Nicotinamide Adenine Dinucleotide + 9 Coenzyme A + 4 Flavin Adenine Dinucleotide Oxidized + Eicosa-5,8,11,14,17-All-Cis-Pentaenoyl Coenzyme A → 9 Proton + 9 Nicotinamide Adenine Dinucleotide - Reduced + 10 Acetyl Coenzyme A + 4 Flavin Adenine Dinucleotide Reduced  (mitochondrion)
   Genes: ACAA1 or HSD17B10 or ACADVL or HADHA or ACADL or ACADM or ECHS1 or HADHB or HADH or ACAA2 or ACAD9

160. Fatty Acid Beta Oxidation (C18:4->C16:4), Mitochondrial (FAOXC184C164m)
   Water + Nicotinamide Adenine Dinucleotide + Coenzyme A + Flavin Adenine Dinucleotide Oxidized + Stearidonoyl Coenzyme A → Proton + Nicotinamide Adenine Dinucleotide - Reduced + Acetyl Coenzyme A + Flavin Adenine Dinucleotide Reduced + 4,7,10,13-Hexadecatetraenoyl Coenzyme A  (mitochondrion)
   Genes: ACADVL and HADHA and HADHB
   Evidence: PMID 20195903, 20490924

161. Fatty Acid Beta Oxidation (C16:4->C16:5), Mitochondrial (FAOXC164C165m)
   Flavin Adenine Dinucleotide Oxidized + 4,7,10,13-Hexadecatetraenoyl Coenzyme A → Flavin Adenine Dinucleotide Reduced + 2,4,7,10,13-Hexadecapentaenoyl Coenzyme A  (mitochondrion)
   Genes: ACADVL
   Note: acyl coA dehydrogenase

162. Fatty Acid Beta Oxidation (C16:5->C16:4), Mitochondrial (FAOXC165C164m)
   Proton + Nicotinamide Adenine Dinucleotide Phosphate - Reduced + 2,4,7,10,13-Hexadecapentaenoyl Coenzyme A → Nicotinamide Adenine Dinucleotide Phosphate + 3,7,10,13-Hexadecatetraenoyl Coenzyme A  (mitochondrion)
   Genes: DECR1
   Evidence: PMID 7818482
   Note: 2,4-dienoyl coA reductase

163. Isomerization (C16:4), Mitochondrial (FAOXC164m)
   3,7,10,13-Hexadecatetraenoyl Coenzyme A → 2,7,10,13-Hexadecatetraenoyl Coenzyme A  (mitochondrion)
   Genes: ECI1
   Note: cis-delta3->trans-delta2 isomerase

164. Fatty Acid Beta Oxidation (C16:4->C14:3), Mitochondrial (FAOXC164C143m)
   Water + Nicotinamide Adenine Dinucleotide + Coenzyme A + 2,7,10,13-Hexadecatetraenoyl Coenzyme A → Proton + Nicotinamide Adenine Dinucleotide - Reduced + Acetyl Coenzyme A + 5,8,11-Tetradecatrienoyl Coenzyme A  (mitochondrion)
   Genes: HADHA and HADHB
   Evidence: PMID 20195903, 20490924
   Note: beta oxidation

165. Fatty Acid Beta Oxidation (C14:3->C12:3), Mitochondrial (FAOXC143C123m)
   Water + Nicotinamide Adenine Dinucleotide + Coenzyme A + Flavin Adenine Dinucleotide Oxidized + 5,8,11-Tetradecatrienoyl Coenzyme A → Proton + Nicotinamide Adenine Dinucleotide - Reduced + Acetyl Coenzyme A + Flavin Adenine Dinucleotide Reduced + 3,6,9-Dodecatrienoyl Coenzyme A  (mitochondrion)
   Genes: ACADVL and HADHA and HADHB
   Evidence: PMID 20195903, 20490924

166. Isomerization (C12:3), Mitochondrial (FAOXC123m)
   3,6,9-Dodecatrienoyl Coenzyme A → 2,6,9-Dodecatrienoyl Coenzyme A  (mitochondrion)
   Genes: ECI1
   Note: cis-delta3->trans-delta2 isomerase

167. Fatty Acid Beta Oxidation (C12:3->C10:2), Mitochondrial (FAOXC123C102m)
   Water + Nicotinamide Adenine Dinucleotide + Coenzyme A + 2,6,9-Dodecatrienoyl Coenzyme A → Proton + Nicotinamide Adenine Dinucleotide - Reduced + Acetyl Coenzyme A + 4,7-Decadienoyl Coenzyme A  (mitochondrion)
   Genes: ECHS1 and HADH and ACAA2
   Evidence: PMID 20195903, 20490924

168. Fatty Acid Beta Oxidation (C10:2->C10:3), Mitochondrial (FAOXC102C103m)
   Flavin Adenine Dinucleotide Oxidized + 4,7-Decadienoyl Coenzyme A → Flavin Adenine Dinucleotide Reduced + 2,4,7-Decatrienoyl Coenzyme A  (mitochondrion)
   Genes: ACADM
   Evidence: PMID 15337167

169. Fatty Acid Beta Oxidation (C10:3->C10:2), Mitochondrial (FAOXC103C102m)
   Proton + Nicotinamide Adenine Dinucleotide Phosphate - Reduced + 2,4,7-Decatrienoyl Coenzyme A → Nicotinamide Adenine Dinucleotide Phosphate + 3,7-Decadienoyl Coenzyme A  (mitochondrion)
   Genes: DECR1
   Evidence: PMID 7818482
   Note: 2,4-dienoyl coA reductase

170. Isomerization (C10:2), Mitochondrial (FAOXC102m)
   3,7-Decadienoyl Coenzyme A → 2,7-Decadienoyl Coenzyme A  (mitochondrion)
   Genes: ECI1
   Note: cis-delta3->trans-delta2 isomerase

171. Fatty Acid Beta Oxidation (C10:2->C8:1), Mitochondrial (FAOXC102C81m)
   Water + Nicotinamide Adenine Dinucleotide + Coenzyme A + 2,7-Decadienoyl Coenzyme A → Proton + Nicotinamide Adenine Dinucleotide - Reduced + Acetyl Coenzyme A + 5-Octenoyl Coenzyme A  (mitochondrion)
   Genes: ECHS1 and HADH and ACAA2
   Evidence: PMID 20195903, 20490924

172. Fatty Acid Beta Oxidation (C8:1->C6:1), Mitochondrial (FAOXC81C61m)
   Water + Nicotinamide Adenine Dinucleotide + Coenzyme A + Flavin Adenine Dinucleotide Oxidized + 5-Octenoyl Coenzyme A → Proton + Nicotinamide Adenine Dinucleotide - Reduced + Acetyl Coenzyme A + Flavin Adenine Dinucleotide Reduced + 3-Hexenoyl Coenzyme A  (mitochondrion)
   Genes: ACADM and ECHS1 and HADH and ACAA2
   Evidence: PMID 20195903, 20490924

173. Isomerization (C6:1), Mitochondrial (FAOXC61m)
   3-Hexenoyl Coenzyme A → Trans-Hex-2-Enoyl Coenzyme A  (mitochondrion)
   Genes: ECI1
   Note: cis-delta3->trans-delta2 isomerase

174. Fatty Acid Beta Oxidation (C6:1->C4:0), Mitochondrial (FAOXC61C4m)
   Water + Nicotinamide Adenine Dinucleotide + Coenzyme A + Trans-Hex-2-Enoyl Coenzyme A → Proton + Nicotinamide Adenine Dinucleotide - Reduced + Acetyl Coenzyme A + Butanoyl Coenzyme A  (mitochondrion)
   Genes: ECHS1 and HADH and ACAA2
   Evidence: PMID 20195903, 20490924

175. Enoyl Coenzyme A Hydratase (HMR_9719), EC 4.2.1.17, 1.1.1.35, 1.1.1.211, 1.3.8.7, 1.3.8.8, 1.3.8.9, 2.3.1.16
   8 Water + 8 Nicotinamide Adenine Dinucleotide + 8 Coenzyme A + 4 Flavin Adenine Dinucleotide Oxidized + Stearidonoyl Coenzyme A → 8 Proton + 8 Nicotinamide Adenine Dinucleotide - Reduced + 9 Acetyl Coenzyme A + 4 Flavin Adenine Dinucleotide Reduced  (mitochondrion)
   Genes: ACAA1 or HSD17B10 or ACADVL or HADHA or ACADL or ACADM or ECHS1 or HADHB or HADH or ACAA2 or ACAD9

176. Beta Oxidation of Long Chain Fatty Acid (Odd Chain) (FAOXC150m), EC 1.3.99.3
   6 Water + 6 Nicotinamide Adenine Dinucleotide + 6 Coenzyme A + 6 Flavin Adenine Dinucleotide Oxidized + Pentadecanoyl Coenzyme A → 6 Proton + 6 Nicotinamide Adenine Dinucleotide - Reduced + 6 Acetyl Coenzyme A + Propanoyl Coenzyme A + 6 Flavin Adenine Dinucleotide Reduced  (mitochondrion)
   Genes: ACADS or ACADM
   Evidence: PMID 2565344
   Note: by extension from even chain lumped FAO - should double-check stoich in future NJ

177. Acetyl Coenzyme A C-Acyltransferase (RE3190M), EC 2.3.1.16
   Coenzyme A + 3-Oxo-(2S)-Methylisocapryloyl Coenzyme A ⇌ Propanoyl Coenzyme A + 4-Methyl-Pentanoyl Coenzyme A  (mitochondrion)
   Genes: ACAA2 or HADHB or HADHA
   Evidence: PMID 10407780, 9469587, 9819701

178. RE3186M, EC 1.3.99.3
   Flavin Adenine Dinucleotide Oxidized + 4-Methyl-Pentanoyl Coenzyme A ⇌ Flavin Adenine Dinucleotide Reduced + 4-Methyl-Trans-2-Pentenoyl Coenzyme A  (mitochondrion)
   Genes: ACADM or ACADL or ACADSB
   Evidence: PMID 10407780, 9469587, 9819701

179. Enoyl Coenzyme A Hydratase (RE3194M), EC 4.2.1.17
   Water + 4-Methyl-Trans-2-Pentenoyl Coenzyme A ⇌ 3(S)-Hydroxy-4-Methyl-Pentanoyl Coenzyme A  (mitochondrion)
   Genes: ECHS1 or HADHA or EHHADH or HADHB
   Evidence: PMID 10407780, 9469587, 9819701

180. 3-Hydroxyacyl Coenzyme A Dehydrogenase (RE3179M), EC 1.1.1.35
   Nicotinamide Adenine Dinucleotide + 3(S)-Hydroxy-4-Methyl-Pentanoyl Coenzyme A ⇌ Proton + Nicotinamide Adenine Dinucleotide - Reduced + 3-Oxo-4-Methyl-Pentanoyl Coenzyme A  (mitochondrion)
   Genes: HADHA or HSD17B4 or EHHADH or HADH or HSD17B10 or HADHB
   Evidence: PMID 10407780, 9469587, 9819701

181. Fatty Acid Beta Oxidation (C15->C13), Mitochondrial (FAOXC15C13m)
   Water + Nicotinamide Adenine Dinucleotide + Coenzyme A + Flavin Adenine Dinucleotide Oxidized + Pentadecanoyl Coenzyme A → Proton + Nicotinamide Adenine Dinucleotide - Reduced + Acetyl Coenzyme A + Flavin Adenine Dinucleotide Reduced + Tridecanoyl Coenzyme A  (mitochondrion)
   Genes: ACADVL and HADHA and HADHB
   Note: mitochondrial beta oxidation of odd chain fatty acids.

182. Fatty Acid Beta Oxidation (C13->C11), Mitochondrial (FAOXC13C11m)
   Water + Nicotinamide Adenine Dinucleotide + Coenzyme A + Flavin Adenine Dinucleotide Oxidized + Tridecanoyl Coenzyme A → Proton + Nicotinamide Adenine Dinucleotide - Reduced + Acetyl Coenzyme A + Flavin Adenine Dinucleotide Reduced + Undecanoyl Coenzyme A  (mitochondrion)
   Genes: ACADVL and HADHA and HADHB
   Note: mitochondrial beta oxidation of odd chain fatty acids.

183. Fatty Acid Beta Oxidation (C11->C9), Mitochondrial (FAOXC11C9m)
   Water + Nicotinamide Adenine Dinucleotide + Coenzyme A + Flavin Adenine Dinucleotide Oxidized + Undecanoyl Coenzyme A → Proton + Nicotinamide Adenine Dinucleotide - Reduced + Acetyl Coenzyme A + Flavin Adenine Dinucleotide Reduced + Nonanoyl Coenzyme A  (mitochondrion)
   Genes: ACADM and ECHS1 and HADH and ACAA2
   Note: mitochondrial beta oxidation of odd chain fatty acids.

184. Fatty Acid Beta Oxidation (C9->C7), Mitochondrial (FAOXC9C7m)
   Water + Nicotinamide Adenine Dinucleotide + Coenzyme A + Flavin Adenine Dinucleotide Oxidized + Nonanoyl Coenzyme A → Proton + Nicotinamide Adenine Dinucleotide - Reduced + Acetyl Coenzyme A + Flavin Adenine Dinucleotide Reduced + Heptanoyl Coenzyme A  (mitochondrion)
   Genes: ACADM and ECHS1 and HADH and ACAA2
   Note: mitochondrial beta oxidation of odd chain fatty acids.

185. Fatty Acid Beta Oxidation (C7->C5), Mitochondrial (FAOXC7C5m)
   Water + Nicotinamide Adenine Dinucleotide + Coenzyme A + Flavin Adenine Dinucleotide Oxidized + Heptanoyl Coenzyme A → Proton + Nicotinamide Adenine Dinucleotide - Reduced + Acetyl Coenzyme A + Flavin Adenine Dinucleotide Reduced + Pentanoyl Coenzyme A  (mitochondrion)
   Genes: ACADM and ECHS1 and HADH and ACAA2
   Note: mitochondrial beta oxidation of odd chain fatty acids.

186. Fatty Acid Beta Oxidation (C5->C3), Mitochondrial (FAOXC5C3x)
   Water + Nicotinamide Adenine Dinucleotide + Coenzyme A + Flavin Adenine Dinucleotide Oxidized + Pentanoyl Coenzyme A → Proton + Nicotinamide Adenine Dinucleotide - Reduced + Acetyl Coenzyme A + Propanoyl Coenzyme A + Flavin Adenine Dinucleotide Reduced  (mitochondrion)
   Genes: ACADS and ECHS1 and HADH and ACAA2
   Note: mitochondrial beta oxidation of odd chain fatty acids.

187. Medium-Chain Acyl Coenzyme A Dehydrogenase (HMR_3182), EC 1.3.8.7, 1.3.8.8, 1.3.8.9, 1.3.99.-
   Flavin Adenine Dinucleotide Oxidized + Pentadecanoyl Coenzyme A → Flavin Adenine Dinucleotide Reduced + (2E)-Pentadecenoyl Coenzyme A  (mitochondrion)
   Genes: ACADVL or ACADL or ACADM or ACAD9

188. Enoyl Coenzyme A Hydratase (HMR_3183), EC 4.2.1.17
   Water + (2E)-Pentadecenoyl Coenzyme A → 3-Hydroxypentadecanoyl Coenzyme A  (mitochondrion)
   Genes: HADHA or ECHS1

189. 3-Hydroxyacyl Coenzyme A Dehydrogenase (HMR_3184), EC 1.1.1.35, 1.1.1.211
   Nicotinamide Adenine Dinucleotide + 3-Hydroxypentadecanoyl Coenzyme A → Proton + Nicotinamide Adenine Dinucleotide - Reduced + 3-Oxopentadecanoyl Coenzyme A  (mitochondrion)
   Genes: HSD17B10 or HADHA or HADH

190. Acetyl Coenzyme A C-Acyltransferase (HMR_3185), EC 2.3.1.16, 1.1.1.211
   Coenzyme A + 3-Oxopentadecanoyl Coenzyme A → Acetyl Coenzyme A + Tridecanoyl Coenzyme A  (mitochondrion)
   Genes: HADHA or HADHB or ACAA2

191. Medium-Chain Acyl Coenzyme A Dehydrogenase (HMR_3186), EC 1.3.8.7, 1.3.8.8, 1.3.8.9, 1.3.99.-
   Flavin Adenine Dinucleotide Oxidized + Tridecanoyl Coenzyme A → Flavin Adenine Dinucleotide Reduced + (2E)-Tridecenoyl Coenzyme A  (mitochondrion)
   Genes: ACADVL or ACADL or ACADM or ACAD9

192. Enoyl Coenzyme A Hydratase (HMR_3187), EC 4.2.1.17
   Water + (2E)-Tridecenoyl Coenzyme A → 3-Hydroxytridecanoyl Coenzyme A  (mitochondrion)
   Genes: HADHA or ECHS1

193. 3-Hydroxyacyl Coenzyme A Dehydrogenase (HMR_3188), EC 1.1.1.35, 1.1.1.211
   Nicotinamide Adenine Dinucleotide + 3-Hydroxytridecanoyl Coenzyme A → Proton + Nicotinamide Adenine Dinucleotide - Reduced + 3-Oxotridecanoyl Coenzyme A  (mitochondrion)
   Genes: HSD17B10 or HADHA or HADH

194. Acetyl Coenzyme A C-Acyltransferase (HMR_3189), EC 2.3.1.16, 1.1.1.211
   Coenzyme A + 3-Oxotridecanoyl Coenzyme A → Acetyl Coenzyme A + Undecanoyl Coenzyme A  (mitochondrion)
   Genes: HADHA or HADHB or ACAA2

195. Medium-Chain Acyl Coenzyme A Dehydrogenase (HMR_3190), EC 1.3.8.7, 1.3.99.-
   Flavin Adenine Dinucleotide Oxidized + Undecanoyl Coenzyme A → Flavin Adenine Dinucleotide Reduced + (2E)-Undecenoyl Coenzyme A  (mitochondrion)
   Genes: ACADM or ACAD9

196. Enoyl Coenzyme A Hydratase (HMR_3191), EC 4.2.1.17
   Water + (2E)-Undecenoyl Coenzyme A → 3-Hydroxyundecanoyl Coenzyme A  (mitochondrion)
   Genes: HADHA or ECHS1

197. 3-Hydroxyacyl Coenzyme A Dehydrogenase (HMR_3192), EC 1.1.1.35, 1.1.1.211
   Nicotinamide Adenine Dinucleotide + 3-Hydroxyundecanoyl Coenzyme A → Proton + Nicotinamide Adenine Dinucleotide - Reduced + 3-Oxoundecanoyl Coenzyme A  (mitochondrion)
   Genes: HSD17B10 or HADHA or HADH

198. Acetyl Coenzyme A C-Acyltransferase (HMR_3193), EC 2.3.1.16, 1.1.1.211
   Coenzyme A + 3-Oxoundecanoyl Coenzyme A → Acetyl Coenzyme A + Nonanoyl Coenzyme A  (mitochondrion)
   Genes: HADHA or HADHB or ACAA2

199. Medium-Chain Acyl Coenzyme A Dehydrogenase (HMR_3194), EC 1.3.8.7, 1.3.99.-
   Flavin Adenine Dinucleotide Oxidized + Nonanoyl Coenzyme A → Flavin Adenine Dinucleotide Reduced + (2E)-Nonenoyl Coenzyme A  (mitochondrion)
   Genes: ACADM or ACAD9

200. Enoyl Coenzyme A Hydratase (HMR_3195), EC 4.2.1.17
   Water + (2E)-Nonenoyl Coenzyme A → 3-Hydroxynonanoyl Coenzyme A  (mitochondrion)
   Genes: HADHA or ECHS1

201. 3-Hydroxyacyl Coenzyme A Dehydrogenase (HMR_3196), EC 1.1.1.35, 1.1.1.211
   Nicotinamide Adenine Dinucleotide + 3-Hydroxynonanoyl Coenzyme A → Proton + Nicotinamide Adenine Dinucleotide - Reduced + 3-Oxononanoyl Coenzyme A  (mitochondrion)
   Genes: HSD17B10 or HADHA or HADH

202. Acetyl Coenzyme A C-Acyltransferase (HMR_3197), EC 2.3.1.16, 1.1.1.211
   Coenzyme A + 3-Oxononanoyl Coenzyme A → Acetyl Coenzyme A + Heptanoyl Coenzyme A  (mitochondrion)
   Genes: HADHA or HADHB or ACAA2

203. Medium-Chain Acyl Coenzyme A Dehydrogenase (HMR_3198), EC 1.3.8.7, 1.3.99.-
   Flavin Adenine Dinucleotide Oxidized + Heptanoyl Coenzyme A → Flavin Adenine Dinucleotide Reduced + (2E)-Heptenoyl Coenzyme A  (mitochondrion)
   Genes: ACADM or ACAD9

204. Enoyl Coenzyme A Hydratase (HMR_3199), EC 4.2.1.17
   Water + (2E)-Heptenoyl Coenzyme A → 3-Hydroxyheptanoyl Coenzyme A  (mitochondrion)
   Genes: HADHA or ECHS1

205. 3-Hydroxyacyl Coenzyme A Dehydrogenase (HMR_3200), EC 1.1.1.35, 1.1.1.211
   Nicotinamide Adenine Dinucleotide + 3-Hydroxyheptanoyl Coenzyme A → Proton + Nicotinamide Adenine Dinucleotide - Reduced + 3-Oxoheptanoyl Coenzyme A  (mitochondrion)
   Genes: HSD17B10 or HADHA or HADH

206. Acetyl Coenzyme A C-Acyltransferase (HMR_3201), EC 2.3.1.16, 1.1.1.211
   Coenzyme A + 3-Oxoheptanoyl Coenzyme A → Acetyl Coenzyme A + Pentanoyl Coenzyme A  (mitochondrion)
   Genes: HADHA or HADHB or ACAA2

207. 2-Methyl-Branched-Chain-Enoyl Coenzyme A Reductase (HMR_3202), EC 1.3.8.5
   Flavin Adenine Dinucleotide Oxidized + Pentanoyl Coenzyme A → Flavin Adenine Dinucleotide Reduced + (2E)-Pentenoyl Coenzyme A  (mitochondrion)
   Genes: ACADSB

208. Enoyl Coenzyme A Hydratase (HMR_3203), EC 4.2.1.17
   Water + (2E)-Pentenoyl Coenzyme A → 3-Hydroxypentanoyl Coenzyme A  (mitochondrion)
   Genes: HADHA or ECHS1

209. 3-Hydroxyacyl Coenzyme A Dehydrogenase (HMR_3204), EC 1.1.1.35, 1.1.1.211
   Nicotinamide Adenine Dinucleotide + 3-Hydroxypentanoyl Coenzyme A → Proton + Nicotinamide Adenine Dinucleotide - Reduced + 3-Oxopentanoyl Coenzyme A  (mitochondrion)
   Genes: HSD17B10 or HADHA or HADH

210. Acetyl Coenzyme A C-Acyltransferase (HMR_3205), EC 2.3.1.16, 1.1.1.211
   Coenzyme A + 3-Oxopentanoyl Coenzyme A → Acetyl Coenzyme A + Propanoyl Coenzyme A  (mitochondrion)
   Genes: HADHA or HADHB or ACAA2

211. Beta Oxidation of Fatty Acid (FAOXC183806m), EC 4.2.1.74
   5 Water + 2 Oxygen + 5 Nicotinamide Adenine Dinucleotide + 5 Coenzyme A + Gamma-Linolenoyl Coenzyme A → 5 Proton + 5 Nicotinamide Adenine Dinucleotide - Reduced + 5 Acetyl Coenzyme A + 2 Hydrogen Peroxide + Octanoyl Coenzyme A (N-C8:0 Coenzyme A)  (mitochondrion)
   Genes: ACADM or ACADS

212. Fatty Acid Beta Oxidation (C18:3->C16:3), Mitochondrial (FAOXC183C163Gm)
   Water + Nicotinamide Adenine Dinucleotide + Coenzyme A + Flavin Adenine Dinucleotide Oxidized + Gamma-Linolenoyl Coenzyme A → Proton + Nicotinamide Adenine Dinucleotide - Reduced + Acetyl Coenzyme A + Flavin Adenine Dinucleotide Reduced + 4,7,10-Hexadecatrienoyl Coenzyme A  (mitochondrion)
   Genes: ACADVL and HADHA and HADHB
   Evidence: PMID 20195903, 20490924

213. Fatty Acid Beta Oxidation (C16:3->C16:4), Mitochondrial (FAOXC163C164Gm)
   Flavin Adenine Dinucleotide Oxidized + 4,7,10-Hexadecatrienoyl Coenzyme A → Flavin Adenine Dinucleotide Reduced + 2,4,7,10-Hexadecatetraenoyl Coenzyme A  (mitochondrion)
   Genes: ACADVL

214. Fatty Acid Beta Oxidation (C16:4->C16:3), Mitochondrial (FAOXC164GC163m)
   Proton + Nicotinamide Adenine Dinucleotide Phosphate - Reduced + 2,4,7,10-Hexadecatetraenoyl Coenzyme A → Nicotinamide Adenine Dinucleotide Phosphate + 3,7,10-Hexadecatrienoyl Coenzyme A  (mitochondrion)
   Genes: DECR1
   Evidence: PMID 7818482

215. Isomerization (C16:3), Mitochondrial (FAOXC163Gm)
   3,7,10-Hexadecatrienoyl Coenzyme A → 2,7,10-Hexadecatrienoyl Coenzyme A  (mitochondrion)
   Genes: ECI1

216. Fatty Acid Beta Oxidation (C16:3->C14:2), Mitochondrial (FAOXC163GC142m)
   Water + Nicotinamide Adenine Dinucleotide + Coenzyme A + 2,7,10-Hexadecatrienoyl Coenzyme A → Proton + Nicotinamide Adenine Dinucleotide - Reduced + Acetyl Coenzyme A + 5,8-Tetradecadienoyl Coenzyme A  (mitochondrion)
   Genes: HADHA and HADHB
   Evidence: PMID 20195903, 20490924

217. Fatty Acid Beta Oxidation (C14:2->C12:2), Mitochondrial (FAOXC142C122m)
   Water + Nicotinamide Adenine Dinucleotide + Coenzyme A + Flavin Adenine Dinucleotide Oxidized + 5,8-Tetradecadienoyl Coenzyme A → Proton + Nicotinamide Adenine Dinucleotide - Reduced + Acetyl Coenzyme A + Flavin Adenine Dinucleotide Reduced + 3,6-Dodecadienoyl Coenzyme A  (mitochondrion)
   Genes: ACADVL and HADHA and HADHB
   Evidence: PMID 20195903, 20490924

218. Isomerization (C12:2), Mitochondrial (FAOXC122m)
   3,6-Dodecadienoyl Coenzyme A → 2,6-Dodecadienoyl Coenzyme A  (mitochondrion)
   Genes: ECI1
   Note: delta3-cis/trans-->delta2-trans-enoyl coA isomerase enzyme catalyzes this reaction in mitochondria.

219. Fatty Acid Beta Oxidation (C12:2->C10:1), Mitochondrial (FAOXC122C101m)
   Water + Nicotinamide Adenine Dinucleotide + Coenzyme A + 2,6-Dodecadienoyl Coenzyme A → Proton + Nicotinamide Adenine Dinucleotide - Reduced + Acetyl Coenzyme A + 4-Decenoyl Coenzyme A  (mitochondrion)
   Genes: ECHS1 and HADH and ACAA2
   Evidence: PMID 20195903, 20490924
   Note: one cycle of beta oxidation occurs in mitochondria

220. Beta Oxidation of Fatty Acid (FAOXC183803m), EC 4.2.1.74
   5 Water + 5 Nicotinamide Adenine Dinucleotide + 5 Coenzyme A + 2 Flavin Adenine Dinucleotide Oxidized + Alpha-Linolenoyl Coenzyme A → 5 Proton + 5 Nicotinamide Adenine Dinucleotide - Reduced + 5 Acetyl Coenzyme A + 2 Flavin Adenine Dinucleotide Reduced + Octanoyl Coenzyme A (N-C8:0 Coenzyme A)  (mitochondrion)
   Genes: ACADM or ACADS

221. Fatty Acid Beta Oxidation (C18:3->C16:3), Mitochondrial (FAOXC183C163m)
   Water + Nicotinamide Adenine Dinucleotide + Coenzyme A + Flavin Adenine Dinucleotide Oxidized + Alpha-Linolenoyl Coenzyme A → Proton + Nicotinamide Adenine Dinucleotide - Reduced + Acetyl Coenzyme A + Flavin Adenine Dinucleotide Reduced + 7,10,13-Hexadecatrienoyl Coenzyme A  (mitochondrion)
   Genes: ACADVL and HADHA and HADHB
   Evidence: PMID 20195903, 20490924
   Note: mitochondrial beta oxidation

222. Fatty Acid Beta Oxidation (C16:3->C14:3), Mitochondrial (FAOXC163C143m)
   Water + Nicotinamide Adenine Dinucleotide + Coenzyme A + Flavin Adenine Dinucleotide Oxidized + 7,10,13-Hexadecatrienoyl Coenzyme A → Proton + Nicotinamide Adenine Dinucleotide - Reduced + Acetyl Coenzyme A + Flavin Adenine Dinucleotide Reduced + 5,8,11-Tetradecatrienoyl Coenzyme A  (mitochondrion)
   Genes: ACADVL and HADHA and HADHB
   Evidence: PMID 20195903, 20490924

223. Hydrolysis of 7, 10, 13-Hexadecatrienoylcoa to 7, 10, 13-Hexadecatrienoic Acid (HEXDTRm), EC 3.1.2.2
   Water + 7,10,13-Hexadecatrienoyl Coenzyme A → Proton + Coenzyme A + (Z,Z,Z)-7,10,13-Hexadecatrienoic Acid  (mitochondrion)
   Genes: ACOT2 or ACOT7 or ACOT8 or ACOT13

224. Enoyl Coenzyme A Hydratase (HMR_3426), EC 4.2.1.17, 1.1.1.35, 1.1.1.211, 1.3.8.7, 1.3.8.8, 1.3.8.9, 2.3.1.16
   8 Water + 8 Nicotinamide Adenine Dinucleotide + 8 Coenzyme A + 5 Flavin Adenine Dinucleotide Oxidized + Alpha-Linolenoyl Coenzyme A → 8 Proton + 8 Nicotinamide Adenine Dinucleotide - Reduced + 9 Acetyl Coenzyme A + 5 Flavin Adenine Dinucleotide Reduced  (mitochondrion)
   Genes: ACAA1 or HSD17B10 or ACADVL or HADHA or ACADL or ACADM or ECHS1 or HADHB or HADH or ACAA2 or ACAD9

225. Beta Oxidation of Fatty Acid (FAOXC182806m), EC 4.2.1.74
   5 Water + 5 Nicotinamide Adenine Dinucleotide + 5 Coenzyme A + 3 Flavin Adenine Dinucleotide Oxidized + Linoleic Coenzyme A → 5 Proton + 5 Nicotinamide Adenine Dinucleotide - Reduced + 5 Acetyl Coenzyme A + 3 Flavin Adenine Dinucleotide Reduced + Octanoyl Coenzyme A (N-C8:0 Coenzyme A)  (mitochondrion)
   Genes: ACADM or ACADS

226. RE1516M, EC 1.3.99.13
   Flavin Adenine Dinucleotide Oxidized + Linoleic Coenzyme A ⇌ Flavin Adenine Dinucleotide Reduced + Trans,Cis,Cis-2,9,12-Octadecatrienoyl Coenzyme A  (mitochondrion)
   Genes: ACADL or ACOX1
   Evidence: PMID 10407780, 11356167, 8973539

227. Enoyl Coenzyme A Hydratase (RE1523M), EC 4.2.1.17
   Water + Trans,Cis,Cis-2,9,12-Octadecatrienoyl Coenzyme A ⇌ (3S)-3-Hydroxylinoleoyl Coenzyme A  (mitochondrion)
   Genes: ECHS1 or HADHA or EHHADH or HADHB
   Evidence: PMID 10407780, 7923814, 9568246, 9920399

228. 3-Hydroxyacyl Coenzyme A Dehydrogenase (RE0512M), EC 1.1.1.35
   Nicotinamide Adenine Dinucleotide + (3S)-3-Hydroxylinoleoyl Coenzyme A → Proton + Nicotinamide Adenine Dinucleotide - Reduced + 3-Oxolinoleoyl Coenzyme A  (mitochondrion)
   Genes: HADHA or HSD17B4 or EHHADH or HADH or HSD17B10 or HADHB
   Evidence: PMID 7846063

229. Fatty Acid Beta Oxidation (C18:2->C16:2), Mitochondrial (FAOXC182C162m)
   Water + Nicotinamide Adenine Dinucleotide + Coenzyme A + Flavin Adenine Dinucleotide Oxidized + Linoleic Coenzyme A → Proton + Nicotinamide Adenine Dinucleotide - Reduced + Acetyl Coenzyme A + Flavin Adenine Dinucleotide Reduced + 7,10-Hexadecadienoyl Coenzyme A  (mitochondrion)
   Genes: ACADVL and HADHA and HADHB
   Note: "the dehydrogenase action can also be catalyzed by ACAD9 gene(Biochemical and Biophysical Research Communications,Volume 297, Issue 4, 4 October 2002, Pages 1033-1042)."

230. Fatty Acid Beta Oxidation (C16:2->C14:2), Mitochondrial (FAOXC162C142m)
   Water + Nicotinamide Adenine Dinucleotide + Coenzyme A + Flavin Adenine Dinucleotide Oxidized + 7,10-Hexadecadienoyl Coenzyme A → Proton + Nicotinamide Adenine Dinucleotide - Reduced + Acetyl Coenzyme A + Flavin Adenine Dinucleotide Reduced + 5,8-Tetradecadienoyl Coenzyme A  (mitochondrion)
   Genes: ACADVL and HADHA and HADHB
   Evidence: PMID 20195903, 20490924

231. Fatty Acid Beta Oxidation (C18:2->C18:2Oh), Mitochondrial (FAOXC182C182OHm)
   Water + Flavin Adenine Dinucleotide Oxidized + Linoleic Coenzyme A → Flavin Adenine Dinucleotide Reduced + 3-Hydroxyoctadecadienoyl Coenzyme A  (mitochondrion)
   Genes: ACADVL and HADHA
   Evidence: PMID 9510849

232. Transport of 3-Hydroxyoctadecadienoyl Coenzyme A from Mitochondria into Cytosol (OCTDEC2ACBP)
   3-Hydroxyoctadecadienoyl Coenzyme A [mitochondrion] ⇌ 3-Hydroxyoctadecadienoyl Coenzyme A [cytoplasm]
   Genes: DBI
   Evidence: PMID 20511713, 11859412, 16908521, 8001684
   Note: acyl coA binding protein is localized in cytosol, nucelus, golgi, E.R., mitochondrial inter memebrane space. In mitochondria its released when the integrity of the organelle is compromised. It has wide role in lipid metabolism, also acts as a coA transporter between different cellular compartments. can transport accumulated acyl coAs from cutosol into mitochondria for beta oxidation or into cytosol for either transport into other compartemnts or for elliciting signalling cascades.

233. Production of 3-Hydroxyoctadecadienoylcarnitine (C182OHc)
   L-Carnitine + 3-Hydroxyoctadecadienoyl Coenzyme A ⇌ Coenzyme A + 3-Hydroxyoctadecadienoylcarnitine  (cytoplasm)
   Genes: CPT1A or CPT1B or CPT1C

234. Beta Oxidation of Fatty Acid (FAOXC18280m), EC 4.2.1.74
   5 Water + 5 Nicotinamide Adenine Dinucleotide + 5 Coenzyme A + 3 Flavin Adenine Dinucleotide Oxidized + (6Z,9Z)-Octadecadienoyl Coenzyme A → 5 Proton + 5 Nicotinamide Adenine Dinucleotide - Reduced + 5 Acetyl Coenzyme A + 3 Flavin Adenine Dinucleotide Reduced + Octanoyl Coenzyme A (N-C8:0 Coenzyme A)  (mitochondrion)
   Genes: ACADM or ACADS

235. Fatty Acid Beta Oxidation Trans (C18:2->C16:2), Mitochondrial (FAOXTC182TC162m)
   Water + Nicotinamide Adenine Dinucleotide + Coenzyme A + Flavin Adenine Dinucleotide Oxidized + (6Z,9Z)-Octadecadienoyl Coenzyme A → Proton + Nicotinamide Adenine Dinucleotide - Reduced + Acetyl Coenzyme A + Flavin Adenine Dinucleotide Reduced + Trans7,10-Hexadecadienoyl Coenzyme A  (mitochondrion)
   Genes: ACADVL and HADHA and HADHB
   Evidence: PMID 20195903, 20490924
   Note: mitochondrial beta oxidation

236. Fatty Acid Beta Oxidation (C16:2->C16:2Oh), Mitochondrial (FAOXC162C162OHm)
   Water + Flavin Adenine Dinucleotide Oxidized + Trans7,10-Hexadecadienoyl Coenzyme A → Flavin Adenine Dinucleotide Reduced + 3-Hydroxy Trans7,10-Hexadecadienoyl Coenzyme A  (mitochondrion)
   Genes: ACADVL and HADHA
   Evidence: PMID 21281499

237. Transport of 3-Hydroxy Trans7, 10-Hexadecadienoylcoa from Mitochondria into Cytosol (C162ACBP)
   3-Hydroxy Trans7,10-Hexadecadienoyl Coenzyme A [mitochondrion] ⇌ 3-Hydroxy Trans7,10-Hexadecadienoyl Coenzyme A [cytoplasm]
   Genes: DBI
   Evidence: PMID 20511713, 11859412, 16908521, 8001684
   Note: acyl coA binding protein is localized in cytosol, nucelus, golgi, E.R., mitochondrial inter memebrane space. In mitochondria its released when the integrity of the organelle is compromised. It has wide role in lipid metabolism, also acts as a coA transporter between different cellular compartments. can transport accumulated acyl coAs from cutosol into mitochondria for beta oxidation or into cytosol for either transport into other compartemnts or for elliciting signalling cascades.

238. Production of 3-Hydroxy Hexadecadienoyl Carnitine (C162OHc)
   L-Carnitine + 3-Hydroxy Trans7,10-Hexadecadienoyl Coenzyme A ⇌ Coenzyme A + 3-Hydroxy Trans7,10-Hexadecadienoyl Carnitine  (cytoplasm)
   Genes: CPT1A or CPT1B or CPT1C
   Evidence: PMID 21281499

239. Fatty Acid Beta Oxidation Trans (C16:2->C14:2), Mitochondrial (FAOXTC162TC142m)
   Water + Nicotinamide Adenine Dinucleotide + Coenzyme A + Flavin Adenine Dinucleotide Oxidized + Trans7,10-Hexadecadienoyl Coenzyme A → Proton + Nicotinamide Adenine Dinucleotide - Reduced + Acetyl Coenzyme A + Flavin Adenine Dinucleotide Reduced + Trans5,8Tetradecadienoyl Coenzyme A  (mitochondrion)
   Genes: ACADVL and HADHA and HADHB
   Evidence: PMID 20195903, 20490924
   Note: mitochondrial beta oxidation

240. Fatty Acid Beta Oxidation (C14:2->C14:2Oh), Mitochondrial (FAOXC142C142OHm)
   Water + Flavin Adenine Dinucleotide Oxidized + Trans5,8Tetradecadienoyl Coenzyme A → Flavin Adenine Dinucleotide Reduced + 3-Hydroxy Trans5,8Tetradecadienoyl Coenzyme A  (mitochondrion)
   Genes: ACADVL and HADHA
   Evidence: PMID 21281499

241. Transport of 3-Hydroxytetradeca Dienoyl Coenzyme A from Mitochondria into Cytosol (C142ACBP)
   3-Hydroxy Trans5,8Tetradecadienoyl Coenzyme A [mitochondrion] ⇌ 3-Hydroxy Trans5,8Tetradecadienoyl Coenzyme A [cytoplasm]
   Genes: DBI
   Evidence: PMID 20511713, 11859412, 16908521, 8001684
   Note: acyl coA binding protein is localized in cytosol, nucelus, golgi, E.R., mitochondrial inter memebrane space. In mitochondria its released when the integrity of the organelle is compromised. It has wide role in lipid metabolism, also acts as a coA transporter between different cellular compartments. can transport accumulated acyl coAs from cutosol into mitochondria for beta oxidation or into cytosol for either transport into other compartemnts or for elliciting signalling cascades.

242. Production of 3-Hydroxytetradeca Dienoyl Carnitine (C142OHc)
   L-Carnitine + 3-Hydroxy Trans5,8Tetradecadienoyl Coenzyme A ⇌ Coenzyme A + 3-Hydroxy Trans5,8Tetradecadienoyl Carnitine  (cytoplasm)
   Genes: CPT1A or CPT1B or CPT1C
   Evidence: PMID 21281499

243. Fatty Acid Beta Oxidation Trans (C14:2->C12:2), Mitochondrial (FAOXTC142TC122m)
   Water + Nicotinamide Adenine Dinucleotide + Coenzyme A + Flavin Adenine Dinucleotide Oxidized + Trans5,8Tetradecadienoyl Coenzyme A → Proton + Nicotinamide Adenine Dinucleotide - Reduced + Acetyl Coenzyme A + Flavin Adenine Dinucleotide Reduced + Trans3,6Dodecadienoyl Coenzyme A  (mitochondrion)
   Genes: ACADVL and HADHA and HADHB
   Evidence: PMID 20195903, 20490924
   Note: mitochondrial beta oxidation

244. Isomerization Trans (C12:2), Mitochondrial (FAOXTC122m)
   Trans3,6Dodecadienoyl Coenzyme A → Trans2,6Dodecadienoyl Coenzyme A  (mitochondrion)
   Genes: ECI1
   Note: cis-delta3->trans-delta2 isomerase